Pathway: Pyrimidine metabolism - Achromobacter sp. E1
KEGG pathway achm00240
Organism: Achromobacter sp. E1 (Prokaryotes > Bacteria > Betaproteobacteria > Achromobacter)
Genes are placed on KEGG's reference pathway by orthology. The organism may not use every step.
Only part of this genome's gene assignments is listed here.
Class: Metabolism > Nucleotide metabolism

## Pyrimidine ribonucleotide biosynthesis, UMP => UDP/UTP,CDP/CTP (module M00052, partly present)
(1) UMP <=> UDP. ATP + UMP <=> ADP + UDP (R00158, EC 2.7.4.22). Catalysed by uridylate kinase: pyrH (V6V88_11490).
(2) UDP <=> UTP. ATP + UDP <=> ADP + UTP (R00156, EC 2.7.4.6). Catalysed by nucleoside-diphosphate kinase: ndk (V6V88_08795).
(3) UTP => CTP. Reaction R00571 or R00573.
(4) CTP <=> CDP. ATP + CDP <=> ADP + CTP (R00570, EC 2.7.4.6). Catalysed by nucleoside-diphosphate kinase: ndk.

## Further reactions
  5,6-Dihydrouracil <=> 3-Ureidopropionate. 5,6-Dihydrouracil + H2O <=> 3-Ureidopropionate (R02269, EC 3.5.2.2). Catalysed by dihydropyrimidinase: hydA (V6V88_08340).
  (R)-5,6-Dihydrothymine <=> (R)-3-Ureidoisobutyrate. (R)-5,6-Dihydrothymine + H2O <=> (R)-3-Ureidoisobutyrate (R03055, EC 3.5.2.2). Catalysed by dihydropyrimidinase: hydA.
  L-Glutamine => Carbamoyl phosphate. 2 ATP + L-Glutamine + HCO3- + H2O <=> 2 ADP + Orthophosphate + L-Glutamate + Carbamoyl phosphate (R00575, EC 6.3.5.5). Catalysed by carbamoyl-phosphate synthase large subunit: carB (V6V88_20540); carbamoyl-phosphate synthase small subunit: carA (V6V88_20545).
  N-Carbamoyl-L-aspartate <=> (S)-Dihydroorotate. (S)-Dihydroorotate + H2O <=> N-Carbamoyl-L-aspartate (R01993, EC 3.5.2.3). Catalysed by dihydroorotase: V6V88_02585.
  Orotate + 5-Phospho-alpha-D-ribose 1-diphosphate <=> Orotidine 5'-phosphate. Orotidine 5'-phosphate + Diphosphate <=> Orotate + 5-Phospho-alpha-D-ribose 1-diphosphate (R01870, EC 2.4.2.10). Catalysed by orotate phosphoribosyltransferase: pyrE (V6V88_26125).
  Orotidine 5'-phosphate => UMP. Orotidine 5'-phosphate <=> UMP + CO2 (R00965, EC 4.1.1.23). Catalysed by orotidine-5'-phosphate decarboxylase: pyrF (V6V88_23310).
  dUDP <=> dUTP. ATP + dUDP <=> ADP + dUTP (R02331, EC 2.7.4.6). Catalysed by nucleoside-diphosphate kinase: ndk.
  dTMP => dTDP. ATP + dTMP <=> ADP + dTDP (R02094, EC 2.7.4.9). Catalysed by dTMP kinase: tmk (V6V88_11665).
  dTDP <=> dTTP. ATP + dTDP <=> ADP + dTTP (R02093, EC 2.7.4.6). Catalysed by nucleoside-diphosphate kinase: ndk.
  Uracil => UMP. UMP + Diphosphate <=> Uracil + 5-Phospho-alpha-D-ribose 1-diphosphate (R00966, EC 2.4.2.9). Catalysed by uracil phosphoribosyltransferase: upp (V6V88_21100).
  UMP => Uridine. UMP + H2O <=> Uridine + Orthophosphate (R00963, EC 3.1.3.5). Catalysed by 5'-nucleotidase: V6V88_25130; 5'/3'-nucleotidase: surE (V6V88_12750).
  dUMP => dUDP. ATP + dUMP <=> ADP + dUDP (R02098, EC 2.7.4.9). Catalysed by dTMP kinase: tmk.
  dUMP => Deoxyuridine. dUMP + H2O <=> Deoxyuridine + Orthophosphate (R02102, EC 3.1.3.5). Catalysed by 5'-nucleotidase: V6V88_25130; 5'/3'-nucleotidase: surE.
  dTMP => Thymidine. dTMP + H2O <=> Thymidine + Orthophosphate (R01569, EC 3.1.3.5). Catalysed by 5'-nucleotidase: V6V88_25130; 5'/3'-nucleotidase: surE.
  CMP => Cytidine. CMP + H2O <=> Cytidine + Orthophosphate (R00511, EC 3.1.3.5). Catalysed by 5'-nucleotidase: V6V88_25130; 5'/3'-nucleotidase: surE.
  CMP <=> CDP. ATP + CMP <=> ADP + CDP (R00512, EC 2.7.4.25). Catalysed by CMP/dCMP kinase: cmk (V6V88_07105).
  dCDP <=> dCTP. ATP + dCDP <=> ADP + dCTP (R02326, EC 2.7.4.6). Catalysed by nucleoside-diphosphate kinase: ndk.
  dCMP => Deoxycytidine. dCMP + H2O <=> Deoxycytidine + Orthophosphate (R01664, EC 3.1.3.5). Catalysed by 5'-nucleotidase: V6V88_25130; 5'/3'-nucleotidase: surE.
  dCMP <=> dCDP. ATP + dCMP <=> ADP + dCDP (R01665, EC 2.7.4.25). Catalysed by CMP/dCMP kinase: cmk.
  2'-Deoxy-5-hydroxymethylcytidine-5'-diphosphate => 2'-Deoxy-5-hydroxymethylcytidine-5'-triphosphate. 2'-Deoxy-5-hydroxymethylcytidine-5'-diphosphate + ATP <=> 2'-Deoxy-5-hydroxymethylcytidine-5'-triphosphate + ADP (R00139, EC 2.7.4.6). Catalysed by nucleoside-diphosphate kinase: ndk.
  dCTP => dUTP. dCTP + H2O <=> dUTP + Ammonia (R02325, EC 3.5.4.13). Catalysed by dCTP deaminase: dcd (V6V88_23790).
  2',3'-Cyclic UMP => 3'-UMP. 2',3'-Cyclic UMP + H2O <=> 3'-UMP (R03538, EC 3.1.4.16). Catalysed by 2',3'-cyclic-nucleotide 2'-phosphodiesterase / 3'-nucleotidase: V6V88_15895.
  3'-UMP => Uridine. 3'-UMP + H2O <=> Uridine + Orthophosphate (R01877, EC 3.1.3.6). Catalysed by 2',3'-cyclic-nucleotide 2'-phosphodiesterase / 3'-nucleotidase: V6V88_15895; 5'/3'-nucleotidase: surE.
  2',3'-Cyclic CMP => 3'-CMP. 2',3'-Cyclic CMP + H2O <=> 3'-CMP (R03929, EC 3.1.4.16). Catalysed by 2',3'-cyclic-nucleotide 2'-phosphodiesterase / 3'-nucleotidase: V6V88_15895.
  3'-CMP => Cytidine. 3'-CMP + H2O <=> Cytidine + Orthophosphate (R02370, EC 3.1.3.6). Catalysed by 2',3'-cyclic-nucleotide 2'-phosphodiesterase / 3'-nucleotidase: V6V88_15895; 5'/3'-nucleotidase: surE.
